Metabolic pathways - Altererythrobacter sp. BO-6 (part 3 of 7)
KEGG pathway alh01100
Organism: Altererythrobacter sp. BO-6 (Prokaryotes > Bacteria > Alphaproteobacteria > Altererythrobacter)
Derived from the reference map by orthology, which does not show that the pathway is active here.

Pyruvate oxidation, pyruvate => acetyl-CoA (module M00307, complete in this genome)
Step 3: [Dihydrolipoyllysine-residue acetyltransferase] S-acetyldihydrolipoyllysine => Acetyl-CoA + Enzyme N6-(dihydrolipoyl)lysine. Acetyl-CoA + Enzyme N6-(dihydrolipoyl)lysine <=> CoA + [Dihydrolipoyllysine-residue acetyltransferase] S-acetyldihydrolipoyllysine (R02569, EC 2.3.1.12). Catalysed by pyruvate dehydrogenase E2 component (dihydrolipoyllysine-residue acetyltransferase): G6N82_01020.
- Alternative to steps 1-3: Pyruvate <=> Acetyl-CoA. Pyruvate + CoA + NAD+ <=> Acetyl-CoA + CO2 + NADH + H+ (R00209, EC 1.2.1.104). Catalysed by pyruvate dehydrogenase E1 component subunit alpha: pdhA; pyruvate dehydrogenase E1 component subunit beta: G6N82_00820; dihydrolipoyl dehydrogenase: lpdA; pyruvate dehydrogenase E2 component (dihydrolipoyllysine-residue acetyltransferase): G6N82_01020. Alternatively: 2 Reduced ferredoxin + Acetyl-CoA + CO2 + 2 H+ <=> 2 Oxidized ferredoxin + Pyruvate + CoA (R01196, EC 1.2.7.11). Catalysed by 2-oxoglutarate/2-oxoacid ferredoxin oxidoreductase subunit alpha: G6N82_00275.
Step 4: Enzyme N6-(dihydrolipoyl)lysine <=> Enzyme N6-(lipoyl)lysine. Reaction R07618 (lpdA), as in step 6 of module M00009.

Cysteine biosynthesis, serine => cysteine (module M00021, complete in this genome)
Step 1: L-Serine <=> O-Acetyl-L-serine. L-Serine + Acetyl-CoA <=> O-Acetyl-L-serine + CoA (R00586, EC 2.3.1.30). Catalysed by serine O-acetyltransferase: G6N82_09020, G6N82_13365.
Step 2: O-Acetyl-L-serine + Hydrogen sulfide <=> L-Cysteine. O-Acetyl-L-serine + Hydrogen sulfide <=> L-Cysteine + Acetate (R00897, EC 2.5.1.47). Catalysed by cysteine synthase: cysK (G6N82_01400), G6N82_12635.

CAM (Crassulacean acid metabolism), light (module M00169, complete in this genome)
Step 1: (S)-Malate <=> Pyruvate + CO2. (S)-Malate + NADP+ <=> Pyruvate + CO2 + NADPH + H+ (R00216, EC 1.1.1.40). Catalysed by malate dehydrogenase (oxaloacetate-decarboxylating)(NADP+): G6N82_09965.
Step 2: Pyruvate <=> Phosphoenolpyruvate. ATP + Pyruvate + Orthophosphate <=> AMP + Phosphoenolpyruvate + Diphosphate (R00206, EC 2.7.9.1). Catalysed by pyruvate, orthophosphate dikinase: G6N82_01440.

Glycogen degradation, glycogen => glucose-6P (module M00855, complete in this genome)
Step 1: Starch <=> D-Glucose 1-phosphate. Starch + Orthophosphate <=> Amylose + D-Glucose 1-phosphate (R02111, EC 2.4.1.1). Catalysed by glycogen phosphorylase: G6N82_02535; 4-alpha-glucanotransferase: malQ (G6N82_02540); glycogen debranching enzyme: glgX (G6N82_02510).
Step 2: D-Glucose 1-phosphate <=> D-Glucose 6-phosphate (R08639, EC 5.4.2.2). Catalysed by phosphoglucomutase: G6N82_02515.

Proline degradation, proline => glutamate (module M00970, complete in this genome)
Step 1: L-Proline <=> (S)-1-Pyrroline-5-carboxylate. L-Proline + Quinone <=> (S)-1-Pyrroline-5-carboxylate + Hydroquinone (R01253, EC 1.5.5.2). Catalysed by RHH-type transcriptional regulator, proline utilization regulon repressor / proline dehydrogenase / delta 1-pyrroline-5-carboxylate dehydrogenase: putA (G6N82_12840).
Step 2: (S)-1-Pyrroline-5-carboxylate <=> L-Glutamate 5-semialdehyde. L-Glutamate 5-semialdehyde <=> (S)-1-Pyrroline-5-carboxylate + H2O (R03314). Non-enzymatic.
Step 3: L-Glutamate 5-semialdehyde <=> L-Glutamate. L-Glutamate 5-semialdehyde + NADP+ + H2O <=> L-Glutamate + NADPH + H+ (R13148, EC 1.2.1.88). Catalysed by RHH-type transcriptional regulator, proline utilization regulon repressor / proline dehydrogenase / delta 1-pyrroline-5-carboxylate dehydrogenase: putA.

UDP-GlcA/GalA biosynthesis, UDP-Glc => UDP-GlcA => UDP-GalA (module M00999, complete in this genome)
Step 1: UDP-glucose <=> UDP-glucuronate. UDP-glucose + H2O + 2 NAD+ <=> UDP-glucuronate + 2 NADH + 2 H+ (R00286, EC 1.1.1.22). Catalysed by UDPglucose 6-dehydrogenase: G6N82_08975, G6N82_08990.
Step 2: UDP-glucuronate <=> UDP-D-galacturonate (R01385, EC 5.1.3.6). Catalysed by UDP-glucuronate 4-epimerase: G6N82_08950, G6N82_08985.

UDP-ManNAcA biosynthesis, UDP-GlcNAc => UDP-ManNAcA (module M01014, complete in this genome)
Step 1: UDP-N-acetyl-alpha-D-glucosamine <=> UDP-N-acetyl-D-mannosamine (R00420, EC 5.1.3.14). Catalysed by UDP-N-acetylglucosamine 2-epimerase (non-hydrolysing): wecB (G6N82_08995).
Step 2: UDP-N-acetyl-D-mannosamine <=> UDP-N-acetyl-D-mannosaminouronate. UDP-N-acetyl-D-mannosamine + 2 NAD+ + H2O <=> UDP-N-acetyl-D-mannosaminouronate + 2 NADH + 2 H+ (R03317, EC 1.1.1.336). Catalysed by UDP-N-acetyl-D-mannosaminuronic acid dehydrogenase: wecC (G6N82_09000).

Reductive pentose phosphate cycle (Calvin cycle) (module M00165, partly present)
Step 1: CO2 + D-Ribulose 1,5-bisphosphate <=> 3-Phospho-D-glycerate. Reaction R00024. No gene is listed for this step.
Step 2: 3-Phospho-D-glycerate <=> 3-Phospho-D-glyceroyl phosphate. Reaction R01512 (G6N82_02000), as in step 4 of module M00003.
Step 3: 3-Phospho-D-glyceroyl phosphate <=> D-Glyceraldehyde 3-phosphate. Reaction R01061 (gap), as in step 5 of module M00003.
Step 4: D-Glyceraldehyde 3-phosphate <=> Glycerone phosphate. Reaction R01015 (G6N82_00755), as in step 6 of module M00003.
Step 5: D-Glyceraldehyde 3-phosphate + Glycerone phosphate <=> D-Fructose 1,6-bisphosphate. Reaction R01068 (G6N82_01995), as in step 7 of module M00003.
Step 6: D-Fructose 1,6-bisphosphate <=> D-Fructose 6-phosphate. Reaction R00762 (glpX), as in step 8 of module M00003.
Step 7: D-Fructose 6-phosphate + D-Glyceraldehyde 3-phosphate <=> D-Erythrose 4-phosphate + D-Xylulose 5-phosphate. Reaction R01067 (tkt), as in step 1 of module M00007.
Step 8: D-Erythrose 4-phosphate + Glycerone phosphate <=> Sedoheptulose 1,7-bisphosphate. Sedoheptulose 1,7-bisphosphate <=> Glycerone phosphate + D-Erythrose 4-phosphate (R01829, EC 4.1.2.13). Catalysed by fructose-bisphosphate aldolase, class I: G6N82_01995.
Step 9: From the product of step 7: D-Erythrose 4-phosphate + D-Fructose 6-phosphate <=> Sedoheptulose 7-phosphate + D-Glyceraldehyde 3-phosphate. Reaction R08575 (fsa), as in step 2 of module M00007.
Step 10: From the product of step 8: Sedoheptulose 1,7-bisphosphate <=> Sedoheptulose 7-phosphate. Sedoheptulose 1,7-bisphosphate + H2O <=> Sedoheptulose 7-phosphate + Orthophosphate (R01845, EC 3.1.3.11, 3.1.3.37). Catalysed by fructose-1,6-bisphosphatase II / sedoheptulose-1,7-bisphosphatase: glpX.
Step 11: Sedoheptulose 7-phosphate + D-Glyceraldehyde 3-phosphate <=> D-Ribose 5-phosphate + D-Xylulose 5-phosphate. Reaction R01641 (tkt), as in step 3 of module M00007.
Step 12: D-Ribose 5-phosphate <=> D-Ribulose 5-phosphate. Reaction R01056 (rpiB), as in step 5 of module M00007.
Step 13: From the product of step 11: D-Xylulose 5-phosphate <=> D-Ribulose 5-phosphate. Reaction R01529 (G6N82_08225), as in step 4 of module M00007.
Step 14: D-Ribulose 5-phosphate <=> D-Ribulose 1,5-bisphosphate. Reaction R01523. No gene is listed for this step.

Valine/isoleucine biosynthesis, pyruvate => valine / 2-oxobutanoate => isoleucine (module M00019, partly present)
Step 1: Pyruvate <=> (S)-2-Acetolactate. (S)-2-Acetolactate + CO2 <=> 2 Pyruvate (R00226, EC 2.2.1.6). Catalysed by acetolactate synthase I/II/III large subunit: G6N82_01790, G6N82_02785.
Step 2: (S)-2-Acetolactate <=> 3-Hydroxy-3-methyl-2-oxobutanoic acid (R05071, EC 1.1.1.86). Catalysed by ketol-acid reductoisomerase: ilvC (G6N82_01800).
Step 3: 3-Hydroxy-3-methyl-2-oxobutanoic acid => (R)-2,3-Dihydroxy-3-methylbutanoate. (R)-2,3-Dihydroxy-3-methylbutanoate + NADP+ <=> 3-Hydroxy-3-methyl-2-oxobutanoic acid + NADPH + H+ (R04440, EC 1.1.1.86). Catalysed by ketol-acid reductoisomerase: ilvC.
- Alternative to steps 2-3: (S)-2-Acetolactate => (R)-2,3-Dihydroxy-3-methylbutanoate. (R)-2,3-Dihydroxy-3-methylbutanoate + NADP+ <=> (S)-2-Acetolactate + NADPH + H+ (R04439, EC 1.1.1.86). Catalysed by ketol-acid reductoisomerase: ilvC.
Step 4: (R)-2,3-Dihydroxy-3-methylbutanoate <=> 3-Methyl-2-oxobutanoic acid. (R)-2,3-Dihydroxy-3-methylbutanoate <=> 3-Methyl-2-oxobutanoic acid + H2O (R04441, EC 4.2.1.9). Catalysed by dihydroxy-acid dehydratase: ilvD (G6N82_00405).
Step 5: 3-Methyl-2-oxobutanoic acid <=> L-Valine. L-Valine + 2-Oxoglutarate <=> 3-Methyl-2-oxobutanoic acid + L-Glutamate (R01214, EC 2.6.1.42). Catalysed by branched-chain amino acid aminotransferase: G6N82_13820.
Step 6: New starting compound: 2-Oxobutanoate <=> (S)-2-Aceto-2-hydroxybutanoate. Pyruvate + 2-Oxobutanoate <=> (S)-2-Aceto-2-hydroxybutanoate + CO2 (R08648, EC 2.2.1.6). Catalysed by acetolactate synthase I/II/III large subunit: G6N82_01790, G6N82_02785.
Step 7: (S)-2-Aceto-2-hydroxybutanoate <=> (R)-3-Hydroxy-3-methyl-2-oxopentanoate (R05069, EC 1.1.1.86). Catalysed by ketol-acid reductoisomerase: ilvC.
Step 8: (R)-3-Hydroxy-3-methyl-2-oxopentanoate => (R)-2,3-Dihydroxy-3-methylpentanoate. (R)-2,3-Dihydroxy-3-methylpentanoate + NADP+ <=> (R)-3-Hydroxy-3-methyl-2-oxopentanoate + NADPH + H+ (R05068, EC 1.1.1.86). Catalysed by ketol-acid reductoisomerase: ilvC.
Step 9: (R)-2,3-Dihydroxy-3-methylpentanoate <=> (S)-3-Methyl-2-oxopentanoic acid. (R)-2,3-Dihydroxy-3-methylpentanoate <=> (S)-3-Methyl-2-oxopentanoic acid + H2O (R05070, EC 4.2.1.9). Catalysed by dihydroxy-acid dehydratase: ilvD.
Step 10: (S)-3-Methyl-2-oxopentanoic acid <=> L-Isoleucine. L-Isoleucine + 2-Oxoglutarate <=> (S)-3-Methyl-2-oxopentanoic acid + L-Glutamate (R02199, EC 2.6.1.42). Catalysed by branched-chain amino acid aminotransferase: G6N82_13820.

De novo purine biosynthesis, PRPP + glutamine => IMP (module M00048, partly present)
Step 1: 5-Phospho-alpha-D-ribose 1-diphosphate + L-Glutamine <=> 5-Phosphoribosylamine. 5-Phosphoribosylamine + Diphosphate + L-Glutamate <=> L-Glutamine + 5-Phospho-alpha-D-ribose 1-diphosphate + H2O (R01072, EC 2.4.2.14). Catalysed by amidophosphoribosyltransferase: G6N82_00310.
Step 2: 5-Phosphoribosylamine <=> 5'-Phosphoribosylglycinamide. ATP + 5-Phosphoribosylamine + Glycine <=> ADP + Orthophosphate + 5'-Phosphoribosylglycinamide (R04144, EC 6.3.4.13). Catalysed by phosphoribosylamine---glycine ligase: purD (G6N82_08385).
Step 3: 5'-Phosphoribosylglycinamide <=> 5'-Phosphoribosyl-N-formylglycinamide. 10-Formyltetrahydrofolate + 5'-Phosphoribosylglycinamide <=> Tetrahydrofolate + 5'-Phosphoribosyl-N-formylglycinamide (R04325, EC 2.1.2.2). Catalysed by phosphoribosylglycinamide formyltransferase 1: G6N82_13345. Alternatively: Formate + ATP + 5'-Phosphoribosylglycinamide <=> ADP + Orthophosphate + 5'-Phosphoribosyl-N-formylglycinamide (R06974, EC 6.3.1.21). Catalysed by phosphoribosylglycinamide formyltransferase 2: purT (G6N82_10245).
Step 4: 5'-Phosphoribosyl-N-formylglycinamide <=> 2-(Formamido)-N1-(5'-phosphoribosyl)acetamidine. ATP + 5'-Phosphoribosyl-N-formylglycinamide + L-Glutamine + H2O <=> ADP + Orthophosphate + 2-(Formamido)-N1-(5'-phosphoribosyl)acetamidine + L-Glutamate (R04463, EC 6.3.5.3). Catalysed by phosphoribosylformylglycinamidine synthase subunit PurS: purS (G6N82_03770); phosphoribosylformylglycinamidine synthase subunit PurQ / glutaminase: purQ (G6N82_03775); phosphoribosylformylglycinamidine synthase subunit PurL: purL (G6N82_01735).
Step 5: 2-(Formamido)-N1-(5'-phosphoribosyl)acetamidine <=> Aminoimidazole ribotide. ATP + 2-(Formamido)-N1-(5'-phosphoribosyl)acetamidine <=> ADP + Orthophosphate + Aminoimidazole ribotide (R04208, EC 6.3.3.1). Catalysed by phosphoribosylformylglycinamidine cyclo-ligase: G6N82_13350.
Step 6: Aminoimidazole ribotide <=> 5-Carboxyamino-1-(5-phospho-D-ribosyl)imidazole. ATP + Aminoimidazole ribotide + HCO3- <=> ADP + Orthophosphate + 5-Carboxyamino-1-(5-phospho-D-ribosyl)imidazole (R07404, EC 6.3.4.18). Catalysed by 5-(carboxyamino)imidazole ribonucleotide synthase: G6N82_09240.
Step 7: 5-Carboxyamino-1-(5-phospho-D-ribosyl)imidazole <=> 1-(5-Phospho-D-ribosyl)-5-amino-4-imidazolecarboxylate (R07405, EC 5.4.99.18). Catalysed by 5-(carboxyamino)imidazole ribonucleotide mutase: purE (G6N82_09245).
Step 8: 1-(5-Phospho-D-ribosyl)-5-amino-4-imidazolecarboxylate <=> 1-(5'-Phosphoribosyl)-5-amino-4-(N-succinocarboxamide)-imidazole. Reaction R04591. No gene is listed for this step.
Step 9: 1-(5'-Phosphoribosyl)-5-amino-4-(N-succinocarboxamide)-imidazole <=> 1-(5'-Phosphoribosyl)-5-amino-4-imidazolecarboxamide. 1-(5'-Phosphoribosyl)-5-amino-4-(N-succinocarboxamide)-imidazole <=> Fumarate + 1-(5'-Phosphoribosyl)-5-amino-4-imidazolecarboxamide (R04559, EC 4.3.2.2). Catalysed by adenylosuccinate lyase: G6N82_14575.
Step 10: 1-(5'-Phosphoribosyl)-5-amino-4-imidazolecarboxamide <=> 1-(5'-Phosphoribosyl)-5-formamido-4-imidazolecarboxamide. 10-Formyltetrahydrofolate + 1-(5'-Phosphoribosyl)-5-amino-4-imidazolecarboxamide <=> Tetrahydrofolate + 1-(5'-Phosphoribosyl)-5-formamido-4-imidazolecarboxamide (R04560, EC 2.1.2.3). Catalysed by phosphoribosylaminoimidazolecarboxamide formyltransferase / IMP cyclohydrolase: purH (G6N82_08215).
Step 11: 1-(5'-Phosphoribosyl)-5-formamido-4-imidazolecarboxamide <=> IMP. IMP + H2O <=> 1-(5'-Phosphoribosyl)-5-formamido-4-imidazolecarboxamide (R01127, EC 3.5.4.10). Catalysed by phosphoribosylaminoimidazolecarboxamide formyltransferase / IMP cyclohydrolase: purH.

Pentose phosphate pathway (Pentose phosphate cycle) (module M00004, partly present)
Step 1: beta-D-Glucose 6-phosphate <=> D-Glucono-1,5-lactone 6-phosphate. Reaction R02736 (zwf), as in step 1 of module M00008. Alternatively: beta-D-Glucose 6-phosphate + NAD+ <=> D-Glucono-1,5-lactone 6-phosphate + NADH + H+ (R10907, EC 1.1.1.363). Catalysed by glucose-6-phosphate 1-dehydrogenase: zwf.
Step 2: D-Glucono-1,5-lactone 6-phosphate <=> 6-Phospho-D-gluconate. Reaction R02035 (G6N82_05750), as in step 2 of module M00008.
Step 3: 6-Phospho-D-gluconate <=> D-Ribulose 5-phosphate. Reaction R01528 or R10221. No gene is listed for this step.
Step 4: D-Ribulose 5-phosphate <=> D-Xylulose 5-phosphate. Reaction R01529 (G6N82_08225), as in step 4 of module M00007.
Step 5: From the product of step 3: D-Ribulose 5-phosphate <=> D-Ribose 5-phosphate. Reaction R01056 (rpiB), as in step 5 of module M00007.
Step 6: D-Ribose 5-phosphate + D-Xylulose 5-phosphate <=> Sedoheptulose 7-phosphate + D-Glyceraldehyde 3-phosphate. Reaction R01641 (tkt), as in step 3 of module M00007.
Step 7: Sedoheptulose 7-phosphate + D-Glyceraldehyde 3-phosphate <=> D-Erythrose 4-phosphate + D-Fructose 6-phosphate. Reaction R08575 (fsa), as in step 2 of module M00007.
Step 8: D-Erythrose 4-phosphate + D-Xylulose 5-phosphate <=> D-Fructose 6-phosphate + D-Glyceraldehyde 3-phosphate. Reaction R01067 (tkt), as in step 1 of module M00007.
Step 9: D-Fructose 6-phosphate <=> alpha-D-Glucose 6-phosphate. alpha-D-Glucose 6-phosphate <=> D-Fructose 6-phosphate (R13199, EC 5.3.1.9). Catalysed by glucose-6-phosphate isomerase: pgi (G6N82_02370).
Step 10: alpha-D-Glucose 6-phosphate <=> beta-D-Glucose 6-phosphate (R02739, EC 5.3.1.9). Catalysed by glucose-6-phosphate isomerase: pgi.

Riboflavin biosynthesis, plants and bacteria, GTP => riboflavin/FMN/FAD (module M00125, partly present)
Step 1: GTP <=> 2,5-Diamino-6-(5-phospho-D-ribosylamino)pyrimidin-4(3H)-one. GTP + 4 H2O <=> Formate + 2,5-Diamino-6-(5-phospho-D-ribosylamino)pyrimidin-4(3H)-one + 2 Orthophosphate (R00425, EC 3.5.4.25). Catalysed by GTP cyclohydrolase II: ribA (G6N82_07835); 3,4-dihydroxy 2-butanone 4-phosphate synthase / GTP cyclohydrolase II: ribB (G6N82_01555).
Step 2: 2,5-Diamino-6-(5-phospho-D-ribosylamino)pyrimidin-4(3H)-one <=> 5-Amino-6-(5'-phosphoribosylamino)uracil. 2,5-Diamino-6-(5-phospho-D-ribosylamino)pyrimidin-4(3H)-one + H2O <=> 5-Amino-6-(5'-phosphoribosylamino)uracil + Ammonia (R03459, EC 3.5.4.26). Catalysed by diaminohydroxyphosphoribosylaminopyrimidine deaminase / 5-amino-6-(5-phosphoribosylamino)uracil reductase: ribD (G6N82_11020).
Step 3: 5-Amino-6-(5'-phosphoribosylamino)uracil <=> 5-Amino-6-(5'-phospho-D-ribitylamino)uracil. 5-Amino-6-(5'-phospho-D-ribitylamino)uracil + NADP+ <=> 5-Amino-6-(5'-phosphoribosylamino)uracil + NADPH + H+ (R03458, EC 1.1.1.193). Catalysed by diaminohydroxyphosphoribosylaminopyrimidine deaminase / 5-amino-6-(5-phosphoribosylamino)uracil reductase: ribD.
Step 4: 5-Amino-6-(5'-phospho-D-ribitylamino)uracil <=> 5-Amino-6-(1-D-ribitylamino)uracil. Reaction R07280. No gene is listed for this step.
Step 5: New starting compound: D-Ribulose 5-phosphate <=> L-3,4-Dihydroxybutan-2-one 4-phosphate. D-Ribulose 5-phosphate <=> L-3,4-Dihydroxybutan-2-one 4-phosphate + Formate (R07281, EC 4.1.99.12). Catalysed by 3,4-dihydroxy 2-butanone 4-phosphate synthase: G6N82_04580; 3,4-dihydroxy 2-butanone 4-phosphate synthase / GTP cyclohydrolase II: ribB.
Step 6: 5-Amino-6-(1-D-ribitylamino)uracil + L-3,4-Dihydroxybutan-2-one 4-phosphate <=> 6,7-Dimethyl-8-(D-ribityl)lumazine. 5-Amino-6-(1-D-ribitylamino)uracil + L-3,4-Dihydroxybutan-2-one 4-phosphate <=> 6,7-Dimethyl-8-(D-ribityl)lumazine + 2 H2O + Orthophosphate (R04457, EC 2.5.1.78). Catalysed by 6,7-dimethyl-8-ribityllumazine synthase: G6N82_01560.
Step 7: 6,7-Dimethyl-8-(D-ribityl)lumazine <=> Riboflavin. 2 6,7-Dimethyl-8-(D-ribityl)lumazine <=> Riboflavin + 5-Amino-6-(1-D-ribitylamino)uracil (R00066, EC 2.5.1.9). Catalysed by riboflavin synthase: G6N82_11015.
Step 8: Riboflavin <=> FMN. ATP + Riboflavin <=> ADP + FMN (R00549, EC 2.7.1.26). Catalysed by riboflavin kinase / FMN adenylyltransferase: G6N82_09230.
Step 9: FMN <=> FAD. ATP + FMN <=> Diphosphate + FAD (R00161, EC 2.7.7.2). Catalysed by riboflavin kinase / FMN adenylyltransferase: G6N82_09230.

Leucine degradation, leucine => acetoacetate + acetyl-CoA (module M00036, partly present)
Step 1: L-Leucine <=> 4-Methyl-2-oxopentanoate. L-Leucine + 2-Oxoglutarate <=> 4-Methyl-2-oxopentanoate + L-Glutamate (R01090, EC 2.6.1.42). Catalysed by branched-chain amino acid aminotransferase: G6N82_13820.
Step 2: 4-Methyl-2-oxopentanoate + Enzyme N6-(lipoyl)lysine => [Dihydrolipoyllysine-residue (2-methylpropanoyl)transferase] S-(3-methylbutanoyl)dihydrolipoyllysine. 4-Methyl-2-oxopentanoate + Thiamin diphosphate <=> 3-Methyl-1-hydroxybutyl-ThPP + CO2 (R07601, EC 1.2.4.4). Catalysed by 2-oxoisovalerate dehydrogenase E1 component subunit beta: G6N82_02060. Then: 3-Methyl-1-hydroxybutyl-ThPP + Enzyme N6-(lipoyl)lysine <=> [Dihydrolipoyllysine-residue (2-methylpropanoyl)transferase] S-(3-methylbutanoyl)dihydrolipoyllysine + Thiamin diphosphate (R07602, EC 1.2.4.4). Catalysed by 2-oxoisovalerate dehydrogenase E1 component subunit beta: G6N82_02060.
Step 3: [Dihydrolipoyllysine-residue (2-methylpropanoyl)transferase] S-(3-methylbutanoyl)dihydrolipoyllysine <=> 3-Methylbutanoyl-CoA + Enzyme N6-(dihydrolipoyl)lysine. 3-Methylbutanoyl-CoA + Enzyme N6-(dihydrolipoyl)lysine <=> CoA + [Dihydrolipoyllysine-residue (2-methylpropanoyl)transferase] S-(3-methylbutanoyl)dihydrolipoyllysine (R04097, EC 2.3.1.168). Catalysed by 2-oxoisovalerate dehydrogenase E2 component (dihydrolipoyl transacylase): G6N82_02055.
Step 4: Enzyme N6-(dihydrolipoyl)lysine <=> Enzyme N6-(lipoyl)lysine. Reaction R07618 (lpdA), as in step 6 of module M00009.
Step 5: From the product of step 3: 3-Methylbutanoyl-CoA <=> 3-Methylcrotonyl-CoA. 3-Methylbutanoyl-CoA + FAD <=> 3-Methylcrotonyl-CoA + FADH2 (R04095, EC 1.3.8.4, 1.3.8.7). Catalysed by acyl-CoA dehydrogenase: G6N82_00805, G6N82_04460, G6N82_05530, G6N82_07290, G6N82_10495, G6N82_10905, G6N82_11155, G6N82_11745; isovaleryl-CoA dehydrogenase: G6N82_07680.
Step 6: 3-Methylcrotonyl-CoA <=> 3-Methylglutaconyl-CoA. ATP + 3-Methylcrotonyl-CoA + HCO3- <=> ADP + Orthophosphate + 3-Methylglutaconyl-CoA (R04138, EC 6.4.1.4). Catalysed by 3-methylcrotonyl-CoA carboxylase alpha subunit: G6N82_05725; 3-methylcrotonyl-CoA carboxylase beta subunit: G6N82_07670.
Step 7: 3-Methylglutaconyl-CoA <=> (S)-3-Hydroxy-3-methylglutaryl-CoA. Reaction R02085. No gene is listed for this step.
Step 8: (S)-3-Hydroxy-3-methylglutaryl-CoA <=> Acetoacetate. (S)-3-Hydroxy-3-methylglutaryl-CoA <=> Acetyl-CoA + Acetoacetate (R01360, EC 4.1.3.4). Catalysed by hydroxymethylglutaryl-CoA lyase: G6N82_04880, G6N82_07350.

Methionine biosynthesis, aspartate => homoserine => methionine (module M00017, partly present)
Step 1: L-Aspartate <=> 4-Phospho-L-aspartate. Reaction R00480 (G6N82_10225), as in step 1 of module M00016.
Step 2: 4-Phospho-L-aspartate <=> L-Aspartate 4-semialdehyde. Reaction R02291 (G6N82_14720), as in step 2 of module M00016.
Step 3: L-Aspartate 4-semialdehyde <=> L-Homoserine. Reaction R01773 (G6N82_09655), as in step 3 of module M00018. Alternatively: Reaction R01775 (G6N82_09655), as in step 3 of module M00018.
Step 4: L-Homoserine <=> O-Succinyl-L-homoserine. Succinyl-CoA + L-Homoserine <=> CoA + O-Succinyl-L-homoserine (R01777, EC 2.3.1.46). Catalysed by homoserine O-acetyltransferase/O-succinyltransferase: G6N82_07240.
Step 5: O-Succinyl-L-homoserine <=> L-Cystathionine. Reaction R03260. No gene is listed for this step.
Step 6: From the product of step 3: L-Homoserine <=> O-Phospho-L-homoserine. Reaction R01771 (thrB), as in step 4 of module M00018.
Step 7: O-Phospho-L-homoserine <=> L-Cystathionine. Reaction R13363. No gene is listed for this step.
Step 8: L-Cystathionine <=> L-Homocysteine. Reaction R01286. No gene is listed for this step.
Step 9: L-Homocysteine <=> L-Methionine. 5-Methyltetrahydrofolate + L-Homocysteine <=> Tetrahydrofolate + L-Methionine (R00946, EC 2.1.1.13). Catalysed by 5-methyltetrahydrofolate--homocysteine methyltransferase: G6N82_05885. Alternatively: 5-Methyltetrahydropteroyltri-L-glutamate + L-Homocysteine <=> Tetrahydropteroyltri-L-glutamate + L-Methionine (R04405, EC 2.1.1.14). Catalysed by 5-methyltetrahydropteroyltriglutamate--homocysteine methyltransferase: G6N82_06755.

Heme biosynthesis, plants and bacteria, glutamate => heme (module M00121, partly present)
Step 1: L-Glutamate <=> L-Glutamyl-tRNA(Glu). tRNA(Glu) + L-Glutamate + ATP <=> L-Glutamyl-tRNA(Glu) + Diphosphate + AMP (R05578, EC 6.1.1.17). Catalysed by glutamyl-tRNA synthetase: G6N82_00695, G6N82_10150.
Step 2: L-Glutamyl-tRNA(Glu) <=> (S)-4-Amino-5-oxopentanoate. Reaction R04109. No gene is listed for this step.
Step 3: (S)-4-Amino-5-oxopentanoate <=> 5-Aminolevulinate. Reaction R02272. No gene is listed for this step.
Step 4: 5-Aminolevulinate <=> Porphobilinogen. 2 5-Aminolevulinate <=> Porphobilinogen + 2 H2O (R00036, EC 4.2.1.24). Catalysed by porphobilinogen synthase: hemB (G6N82_08775).
Step 5: Porphobilinogen <=> Hydroxymethylbilane. Reaction R00084. No gene is listed for this step.
Step 6: Hydroxymethylbilane <=> Uroporphyrinogen III. Hydroxymethylbilane <=> Uroporphyrinogen III + H2O (R03165, EC 4.2.1.75). Catalysed by uroporphyrinogen-III synthase: G6N82_13105.
Step 7: Uroporphyrinogen III <=> Coproporphyrinogen III. Uroporphyrinogen III <=> Coproporphyrinogen III + 4 CO2 (R03197, EC 4.1.1.37). Catalysed by uroporphyrinogen decarboxylase: G6N82_08655.
Step 8: Coproporphyrinogen III <=> Protoporphyrinogen IX. Coproporphyrinogen III + Oxygen <=> Protoporphyrinogen IX + 2 CO2 + 2 H2O (R03220, EC 1.3.3.3). Catalysed by coproporphyrinogen III oxidase: hemF (G6N82_05375). Alternatively: Coproporphyrinogen III + 2 S-Adenosyl-L-methionine <=> Protoporphyrinogen IX + 2 CO2 + 2 L-Methionine + 2 5'-Deoxyadenosine (R06895, EC 1.3.98.3). Catalysed by oxygen-independent coproporphyrinogen III oxidase: hemN (G6N82_10530).
Step 9: Protoporphyrinogen IX <=> Protoporphyrin. Protoporphyrinogen IX + 3 Acceptor <=> Protoporphyrin + 3 Reduced acceptor (R12605, EC 1.3.99.-). Catalysed by protoporphyrinogen IX oxidase: G6N82_08660.
Step 10: Protoporphyrin <=> Heme. Protoporphyrin + Fe2+ <=> Heme + 2 H+ (R00310, EC 4.98.1.1). Catalysed by protoporphyrin/coproporphyrin ferrochelatase: G6N82_07175.

Pimeloyl-ACP biosynthesis, BioC-BioH pathway, malonyl-ACP => pimeloyl-ACP (module M00572, partly present)
Step 1: Malonyl-[acyl-carrier protein] <=> Malonyl-[acp] methyl ester. Reaction R09543. No gene is listed for this step.
Step 2: Malonyl-[acp] methyl ester <=> 3-Ketoglutaryl-[acp] methyl ester. Malonyl-[acp] methyl ester + Malonyl-[acyl-carrier protein] <=> 3-Ketoglutaryl-[acp] methyl ester + CO2 + Acyl-carrier protein (R10115, EC 2.3.1.179, 2.3.1.41). Catalysed by 3-oxoacyl-[acyl-carrier-protein] synthase I: G6N82_00515; 3-oxoacyl-[acyl-carrier-protein] synthase II: fabF.
Step 3: 3-Ketoglutaryl-[acp] methyl ester <=> 3-Hydroxyglutaryl-[acp] methyl ester. 3-Ketoglutaryl-[acp] methyl ester + NADPH + H+ <=> 3-Hydroxyglutaryl-[acp] methyl ester + NADP+ (R10116, EC 1.1.1.100). Catalysed by 3-oxoacyl-[acyl-carrier protein] reductase: fabG, G6N82_00165, G6N82_04450, G6N82_13740.
Step 4: 3-Hydroxyglutaryl-[acp] methyl ester <=> Enoylglutaryl-[acp] methyl ester. 3-Hydroxyglutaryl-[acp] methyl ester <=> Enoylglutaryl-[acp] methyl ester + H2O (R10117, EC 4.2.1.59). Catalysed by 3-hydroxyacyl-[acyl-carrier-protein] dehydratase: fabZ.
Step 5: Enoylglutaryl-[acp] methyl ester <=> Glutaryl-[acp] methyl ester. Enoylglutaryl-[acp] methyl ester + NADPH + H+ <=> Glutaryl-[acp] methyl ester + NADP+ (R10118, EC 1.3.1.10). Catalysed by enoyl-[acyl-carrier protein] reductase I: G6N82_00520, fabI.
Step 6: Glutaryl-[acp] methyl ester <=> 3-Ketopimeloyl-[acp] methyl ester. Glutaryl-[acp] methyl ester + Malonyl-[acyl-carrier protein] <=> 3-Ketopimeloyl-[acp] methyl ester + CO2 + Acyl-carrier protein (R10119, EC 2.3.1.179, 2.3.1.41). Catalysed by 3-oxoacyl-[acyl-carrier-protein] synthase I: G6N82_00515; 3-oxoacyl-[acyl-carrier-protein] synthase II: fabF.
Step 7: 3-Ketopimeloyl-[acp] methyl ester <=> 3-Hydroxypimeloyl-[acp] methyl ester. 3-Ketopimeloyl-[acp] methyl ester + NADPH + H+ <=> 3-Hydroxypimeloyl-[acp] methyl ester + NADP+ (R10120, EC 1.1.1.100). Catalysed by 3-oxoacyl-[acyl-carrier protein] reductase: fabG, G6N82_00165, G6N82_04450, G6N82_13740.
Step 8: 3-Hydroxypimeloyl-[acp] methyl ester <=> Enoylpimeloyl-[acp] methyl ester. 3-Hydroxypimeloyl-[acp] methyl ester <=> Enoylpimeloyl-[acp] methyl ester + H2O (R10121, EC 4.2.1.59). Catalysed by 3-hydroxyacyl-[acyl-carrier-protein] dehydratase: fabZ.
Step 9: Enoylpimeloyl-[acp] methyl ester <=> Pimeloyl-[acyl-carrier protein] methyl ester. Enoylpimeloyl-[acp] methyl ester + NADPH + H+ <=> Pimeloyl-[acyl-carrier protein] methyl ester + NADP+ (R10122, EC 1.3.1.10). Catalysed by enoyl-[acyl-carrier protein] reductase I: G6N82_00520, fabI.
Step 10: Pimeloyl-[acyl-carrier protein] methyl ester <=> Pimeloyl-[acyl-carrier protein]. Reaction R09725. No gene is listed for this step.

C5 isoprenoid biosynthesis, non-mevalonate pathway (module M00096, partly present)
Step 1: D-Glyceraldehyde 3-phosphate + Pyruvate <=> 1-Deoxy-D-xylulose 5-phosphate. Pyruvate + D-Glyceraldehyde 3-phosphate <=> 1-Deoxy-D-xylulose 5-phosphate + CO2 (R05636, EC 2.2.1.7). Catalysed by 1-deoxy-D-xylulose-5-phosphate synthase: dxs (G6N82_08190).
Step 2: 1-Deoxy-D-xylulose 5-phosphate <=> 2-C-Methyl-D-erythritol 4-phosphate. 2-C-Methyl-D-erythritol 4-phosphate + NADP+ <=> 1-Deoxy-D-xylulose 5-phosphate + NADPH + H+ (R05688, EC 1.1.1.267). Catalysed by 1-deoxy-D-xylulose-5-phosphate reductoisomerase: G6N82_02920.
Step 3: 2-C-Methyl-D-erythritol 4-phosphate <=> 4-(Cytidine 5'-diphospho)-2-C-methyl-D-erythritol. 2-C-Methyl-D-erythritol 4-phosphate + CTP <=> 4-(Cytidine 5'-diphospho)-2-C-methyl-D-erythritol + Diphosphate (R05633, EC 2.7.7.60). Catalysed by 2-C-methyl-D-erythritol 4-phosphate cytidylyltransferase: ispD (G6N82_00910).
Step 4: 4-(Cytidine 5'-diphospho)-2-C-methyl-D-erythritol <=> 2-Phospho-4-(cytidine 5'-diphospho)-2-C-methyl-D-erythritol. 4-(Cytidine 5'-diphospho)-2-C-methyl-D-erythritol + ATP <=> 2-Phospho-4-(cytidine 5'-diphospho)-2-C-methyl-D-erythritol + ADP (R05634, EC 2.7.1.148). Catalysed by 4-diphosphocytidyl-2-C-methyl-D-erythritol kinase: G6N82_00395.
Step 5: 2-Phospho-4-(cytidine 5'-diphospho)-2-C-methyl-D-erythritol <=> 2-C-Methyl-D-erythritol 2,4-cyclodiphosphate. Reaction R05637. No gene is listed for this step.
Step 6: 2-C-Methyl-D-erythritol 2,4-cyclodiphosphate <=> 1-Hydroxy-2-methyl-2-butenyl 4-diphosphate. 2-C-Methyl-D-erythritol 2,4-cyclodiphosphate + 2 Reduced ferredoxin <=> 1-Hydroxy-2-methyl-2-butenyl 4-diphosphate + H2O + 2 Oxidized ferredoxin (R08689, EC 1.17.7.1). Catalysed by (E)-4-hydroxy-3-methylbut-2-enyl-diphosphate synthase: ispG (G6N82_06465). Alternatively: 1-Hydroxy-2-methyl-2-butenyl 4-diphosphate + H2O + Oxidized flavodoxin <=> 2-C-Methyl-D-erythritol 2,4-cyclodiphosphate + Reduced flavodoxin (R10859, EC 1.17.7.3). Catalysed by (E)-4-hydroxy-3-methylbut-2-enyl-diphosphate synthase: ispG.
Step 7: 1-Hydroxy-2-methyl-2-butenyl 4-diphosphate <=> Isopentenyl diphosphate. 1-Hydroxy-2-methyl-2-butenyl 4-diphosphate + 2 Reduced ferredoxin + 2 H+ <=> Isopentenyl diphosphate + 2 Oxidized ferredoxin + H2O (R05884, EC 1.17.7.4). Catalysed by 4-hydroxy-3-methylbut-2-en-1-yl diphosphate reductase: ispH (G6N82_12445).
Step 8: Isopentenyl diphosphate <=> Dimethylallyl diphosphate. Reaction R01123. No gene is listed for this step.

PreQ1 biosynthesis, GTP => 7-Aminomethyl-7-deazaguanine (module M00988, partly present)
Step 1: GTP <=> Formamidopyrimidine nucleoside triphosphate. Reaction R00428 (folE), as in step 1 of module M00126.
Step 2: Formamidopyrimidine nucleoside triphosphate <=> 2,5-Diaminopyrimidine nucleoside triphosphate. Reaction R05046 (folE), as in step 2 of module M00126.
Step 3: 2,5-Diaminopyrimidine nucleoside triphosphate <=> 2,5-Diamino-6-(5'-triphosphoryl-3',4'-trihydroxy-2'-oxopentyl)-amino-4-oxopyrimidine. Reaction R05048 (folE), as in step 3 of module M00126.
Step 4: 2,5-Diamino-6-(5'-triphosphoryl-3',4'-trihydroxy-2'-oxopentyl)-amino-4-oxopyrimidine <=> 7,8-Dihydroneopterin 3'-triphosphate. Reaction R04639 (folE), as in step 4 of module M00126.
Step 5: 7,8-Dihydroneopterin 3'-triphosphate <=> 6-Carboxy-5,6,7,8-tetrahydropterin. Reaction R09959. No gene is listed for this step.
Step 6: 6-Carboxy-5,6,7,8-tetrahydropterin <=> 7-Carboxy-7-carbaguanine. 6-Carboxy-5,6,7,8-tetrahydropterin <=> 7-Carboxy-7-carbaguanine + Ammonia (R10002, EC 4.3.99.3). Catalysed by 7-carboxy-7-deazaguanine synthase: G6N82_12160.
Step 7: 7-Carboxy-7-carbaguanine <=> 7-Cyano-7-carbaguanine. 2 ATP + Ammonia + 7-Carboxy-7-carbaguanine <=> 2 AMP + 2 Diphosphate + 7-Cyano-7-carbaguanine (R09978, EC 6.3.4.20). Catalysed by 7-cyano-7-deazaguanine synthase: queC (G6N82_09805).
Step 8: 7-Cyano-7-carbaguanine <=> 7-Aminomethyl-7-carbaguanine. 7-Aminomethyl-7-carbaguanine + 2 NADP+ <=> 7-Cyano-7-carbaguanine + 2 NADPH + 2 H+ (R07605, EC 1.7.1.13). Catalysed by 7-cyano-7-deazaguanine reductase: queF (G6N82_12835).

NAD biosynthesis, tryptophan => quinolinate => NAD (module M00912, partly present)
Step 1: L-Tryptophan <=> L-Formylkynurenine. L-Tryptophan + Oxygen <=> L-Formylkynurenine (R00678, EC 1.13.11.11, 1.13.11.52). Catalysed by tryptophan 2,3-dioxygenase: G6N82_09910; indoleamine 2,3-dioxygenase: G6N82_01105.
Step 2: L-Formylkynurenine <=> L-Kynurenine. L-Formylkynurenine + H2O <=> Formate + L-Kynurenine (R01959, EC 3.5.1.9). Catalysed by arylformamidase: G6N82_12905; arylformamidase: kynB (G6N82_09915).
Step 3: L-Kynurenine <=> 3-Hydroxy-L-kynurenine. Reaction R01960. No gene is listed for this step.
Step 4: 3-Hydroxy-L-kynurenine <=> 3-Hydroxyanthranilate. 3-Hydroxy-L-kynurenine + H2O <=> 3-Hydroxyanthranilate + L-Alanine (R02668, EC 3.7.1.3). Catalysed by kynureninase: kynU (G6N82_09920).
